Path2Models BMID000000141003: Pyruvate metabolism
Organism: Treponema denticola (strain ATCC 35405 / CIP 103919 / DSM 14222)
32 reactions and 33 genes.
The model assigns no subsystems; reactions are grouped by the KEGG pathway of their KEGG reaction, so a group may be only a fragment of its pathway. Arrows are two-way because the pipeline did not curate directions.

1. (S)-malate hydro-lyase (fumarate-forming) (MNXR2338_i), EC 4.2.1.2
   H2O + fumarate(2-) ⇌ (S)-malate  (intracellular)
   Genes: TDE_RS07280 or TDE_RS07285 or MetaCyc_GJ7G_1544_MONOMER or MetaCyc_GJ7G_1545_MONOMER

2. (S)-malate:NAD+ oxidoreductase (decarboxylating) (MNXR3470_i), EC 1.1.1.38, 1.1.1.39, 1.1.1.40, 4.1.1.3
   NAD(+) + (S)-malate ⇌ NADH(2-) + CO(2) + pyruvate  (intracellular)
   Genes: TDE_RS11560 or MetaCyc_GJ7G_2490_MONOMER

3. pyruvate:ferredoxin 2-oxidoreductase (CoA-acetylating) (MNXR56605_i), EC 1.2.7.-, 1.2.7.1
   H(+) + CO(2) + reduced ferredoxin + acetyl-CoA(4-) ⇌ CoA + oxidized ferredoxin + pyruvate  (intracellular)
   Genes: lpdA or nifJ or nifJ or MetaCyc_GJ7G_677_MONOMER or MetaCyc_GJ7G_2237_MONOMER

4. (S)-Lactate:NAD+ oxidoreductase (MNXR3215_i), EC 1.1.1.27
   H(+) + NADH(2-) + pyruvate ⇌ (S)-lactate + NAD(+)  (intracellular)
   Genes: TDE_RS01715 or MetaCyc_GJ7G_358_MONOMER

5. (S)-Lactate:ferricytochrome-c 2-oxidoreductase (MNXR3190_i), EC 1.1.2.3
   2 H(+) + pyruvate + 2 ferrocytochrome c ⇌ (S)-lactate + 2 ferricytochrome c  (intracellular)
   Genes: TDE_RS01715

6. (S)-Lactate:oxaloacetate oxidoreductase (MNXR6946_i), EC 1.1.99.7
   pyruvate + (S)-malate ⇌ (S)-lactate + oxaloacetate  (intracellular)
   Genes: TDE_RS01715

7. ATP:oxaloacetate carboxy-lyase (transphosphorylating;phosphoenolpyruvate-forming) (MNXR4383_i), EC 4.1.1.49
   CO(2) + ADP + phosphoenolpyruvate ⇌ ATP + oxaloacetate  (intracellular)

8. (S)-malate:NADP+ oxidoreductase (MNXR3468_i), EC 1.1.1.299, 1.1.1.82
   H(+) + oxaloacetate + NADPH ⇌ NADP(+) + (S)-malate  (intracellular)
   Genes: MetaCyc_GJ7G_2490_MONOMER

9. (S)-Malate:NADP+ oxidoreductase(oxaloacetate-decarboxylating) (MNXR3471_i), EC 1.1.1.38, 1.1.1.39, 1.1.1.40, 4.1.1.3
   CO(2) + pyruvate + NADPH ⇌ NADP(+) + (S)-malate  (intracellular)
   Genes: MetaCyc_GJ7G_2490_MONOMER

10. (S)-malate:NAD+ oxidoreductase (MNXR3464_i), EC 1.1.1.299, 1.1.1.37, 1.1.1.38
   H(+) + NADH(2-) + oxaloacetate ⇌ NAD(+) + (S)-malate  (intracellular)
   Genes: MetaCyc_GJ7G_358_MONOMER

11. Acetaldehyde:NAD+ oxidoreductase (MNXR657_i), EC 1.17.1.4, 1.2.1.18, 1.2.1.19, 1.2.1.21, 1.2.1.22, 1.2.1.24, 1.2.1.28, 1.2.1.3, 1.2.1.31, 1.2.1.32, 1.2.1.36, 1.2.1.39, 1.2.1.41, 1.2.1.46, 1.2.1.47, 1.2.1.48, 1.2.1.5, 1.2.1.69, 1.2.1.8, 1.5.1.12
   H2O + acetaldehyde + NAD(+) ⇌ 2 H(+) + NADH(2-) + acetate  (intracellular)
   Genes: TDE_RS11845

12. ATP:acetate phosphotransferase (MNXR390_i), EC 2.7.2.1, 2.7.2.15
   acetyl phosphate(2-) + ADP ⇌ acetate + ATP  (intracellular)
   Genes: TDE_RS04490 or MetaCyc_GJ7G_946_MONOMER

13. ATP:acetate adenylyltransferase (MNXR56306_i), EC 6.2.1.1
   H(+) + acetate + ATP ⇌ diphosphate(3-) + acetyl AMP  (intracellular)
   Genes: TDE_RS00210

14. acetyl adenylate:CoA acetyltransferase (MNXR56276_i), EC 6.2.1.1
   H(+) + AMP + acetyl-CoA(4-) ⇌ CoA + acetyl AMP  (intracellular)
   Genes: TDE_RS00210

15. ATP:pyruvate,phosphate phosphotransferase (MNXR4389_i), EC 2.7.9.1
   pyruvate + ATP + phosphate ⇌ H(+) + diphosphate(3-) + AMP + phosphoenolpyruvate  (intracellular)
   Genes: TDE_RS04070 or ppdK or MetaCyc_GJ7G_856_MONOMER or MetaCyc_GJ7G_1524_MONOMER

16. ATP:pyruvate 2-O-phosphotransferase (MNXR4545_i), EC 2.7.1.40
   pyruvate + ATP ⇌ H(+) + ADP + phosphoenolpyruvate  (intracellular)
   Genes: pyk or TDE_RS01705 or MetaCyc_GJ7G_2580_MONOMER

17. ATP:pyruvate,water phosphotransferase (MNXR4414_i), EC 2.7.9.2
   H2O + pyruvate + ATP ⇌ 2 H(+) + AMP + phosphoenolpyruvate + phosphate  (intracellular)
   Genes: TDE_RS01705 or pyk or MetaCyc_GJ7G_356_MONOMER

18. NTP:pyruvate O2-phosphotransferase (MNXR15015_i), EC 2.7.1.40
   pyruvate + ribonucleoside triphosphate ⇌ ribonucleoside diphosphate + phosphoenolpyruvate  (intracellular)
   Genes: pyk or TDE_RS01705

19. diphosphate:acetate phosphotransferase (MNXR8294_i), EC 2.7.2.12
   acetyl phosphate(2-) + phosphate ⇌ diphosphate(3-) + acetate  (intracellular)
   Genes: TDE_RS04490

20. Acetaldehyde:NADP+ oxidoreductase (MNXR658_i), EC 1.2.1.3, 1.2.1.4, 1.2.1.5
   H2O + NADP(+) + acetaldehyde ⇌ 2 H(+) + acetate + NADPH  (intracellular)
   Genes: TDE_RS11845

21. Acetyl phosphate phosphohydrolase (MNXR461_i), EC 3.6.1.7
   H2O + acetyl phosphate(2-) ⇌ H(+) + acetate + phosphate  (intracellular)
   Genes: TDE_RS03860

22. Acetate:CoA ligase (ADP-forming) (MNXR9724_i), EC 6.2.1.13
   CoA + acetate + ATP ⇌ acetyl-CoA(4-) + ADP + phosphate  (intracellular)
   Genes: TDE_RS00210

23. acetyl-CoA:phosphate acetyltransferase (MNXR4502_i), EC 2.3.1.8
   CoA + acetyl phosphate(2-) ⇌ acetyl-CoA(4-) + phosphate  (intracellular)
   Genes: pta or MetaCyc_GJ7G_43_MONOMER

24. Acetyl-CoA:carbon-dioxide ligase (ADP-forming) (MNXR358_i), EC 6.4.1.2
   H(+) + malonyl-CoA(5-) + ADP + phosphate ⇌ acetyl-CoA(4-) + ATP + bicarbonate  (intracellular)
   Genes: TDE_RS02855 or accD or TDE_RS02865 or accB

25. Acetyl-CoA:formate C-acetyltransferase (MNXR4175_i), EC 1.97.1.4, 2.3.1.54
   CoA + pyruvate ⇌ acetyl-CoA(4-) + formate  (intracellular)
   Genes: lpdA

26. acetyl-CoA:enzyme N6-(dihydrolipoyl)lysine S-acetyltransferase (MNXR15075_i), EC 2.3.1.12
   dihydrolipoylprotein + acetyl-CoA(4-) ⇌ CoA + [Dihydrolipoyllysine-residue acetyltransferase] S-acetyldihydrolipoyllysine  (intracellular)
   Genes: lpdA

27. R03270 (MNXR59470_i), EC 1.2.4.1
   H(+) + [Dihydrolipoyllysine-residue acetyltransferase] S-acetyldihydrolipoyllysine + Thiamine diphosphate ⇌ 2-Hydroxyethyl-ThPP + Enzyme N6-(lipoyl)lysine  (intracellular)
   Genes: lpdA

28. pyruvate:thiamin diphosphate acetaldehydetransferase (decarboxylating) (MNXR59103_i), EC 1.2.4.1, 2.2.1.6, 4.1.1.1
   H(+) + H(+) + pyruvate + Thiamine diphosphate ⇌ CO(2) + 2-Hydroxyethyl-ThPP  (intracellular)
   Genes: lpdA

29. enzyme N6-(dihydrolipoyl)lysine:NAD+ oxidoreductase (MNXR60456_i), EC 1.8.1.4
   H(+) + NADH(2-) + Enzyme N6-(lipoyl)lysine ⇌ dihydrolipoylprotein + NAD(+)  (intracellular)
   Genes: lpdA

30. (R)-Lactate:NAD+ oxidoreductase (MNXR3212_i), EC 1.1.1.28
   H(+) + NADH(2-) + pyruvate ⇌ (R)-lactate + NAD(+)  (intracellular)
   Genes: MetaCyc_GJ7G_1642_MONOMER

31. acetaldehyde:NAD+ oxidoreductase (CoA-acetylating) (MNXR353_i), EC 1.2.1.10
   H(+) + NADH(2-) + acetyl-CoA(4-) ⇌ CoA + acetaldehyde + NAD(+)  (intracellular)

32. (R)-S-Lactoylglutathione methylglyoxal-lyase (isomerizing) (MNXR3231_i), EC 4.4.1.5
   methylglyoxal + glutathione ⇌ (R)-S-lactoylglutathionate(1-)  (intracellular)
   Genes: TDE_RS06555

Genes: TDE_RS11845, TDE_RS01715, MetaCyc_GJ7G_358_MONOMER, pyk, TDE_RS01705, MetaCyc_GJ7G_2580_MONOMER, lpdA, TDE_RS07280, TDE_RS07285, MetaCyc_GJ7G_1544_MONOMER, MetaCyc_GJ7G_1545_MONOMER, pta, MetaCyc_GJ7G_43_MONOMER, TDE_RS04490, MetaCyc_GJ7G_946_MONOMER, TDE_RS04070, ppdK, MetaCyc_GJ7G_856_MONOMER, MetaCyc_GJ7G_1524_MONOMER, MetaCyc_GJ7G_356_MONOMER, TDE_RS06555, TDE_RS11560, MetaCyc_GJ7G_2490_MONOMER, TDE_RS00210, TDE_RS02855, accD, TDE_RS02865, accB, TDE_RS03860, nifJ, MetaCyc_GJ7G_677_MONOMER, MetaCyc_GJ7G_2237_MONOMER, MetaCyc_GJ7G_1642_MONOMER